AGORA2 Streptococcus pneumoniae GA07914: Pentose and glucuronate interconversions
Organism: Streptococcus pneumoniae GA07914
6 reactions and 4 genes.

reaction | equation | compartment | EC | gene rule | PMID
L-arabinitol:NADP oxidoreductase | L-arabinitol + NADP+ <-> L-arabinose + H+ + NADPH | cytosol | 1.1.1.21 | CN50_RS09540 | -
L-arabinose isomerase | L-arabinose <-> L-Ribulose | cytosol | 5.3.1.4 | - | -
2-dehydro-3-deoxygluconokinase | 2-Dehydro-3-deoxy-D-gluconate + ATP -> 2-Dehydro-3-deoxy-D-gluconate 6-phosphate + ADP + H+ | cytosol | 2.7.1.178, 2.7.1.45 | CN50_RS04420 | -
L-ribulose-5-phosphate 3-epimerase | L-Ribulose 5-phosphate <-> L-Xylulose 5-phosphate | cytosol | 5.1.3.22, 5.-.-.- | 760756.3.1811_38.peg | -
L-ribulose-phosphate 4-epimerase | L-Ribulose 5-phosphate <-> D-xylulose 5-phosphate(2-) | cytosol | 5.1.3.4 | CN50_RS12300 | -
xylose isomerase | aldehydo-D-xylose <-> D-xylulose | cytosol | 5.3.1.5 | - | -